Cysteine Metabolism in Arcobacter butzleri RM4018
Subsystem of EMBL GEMs Arcobacter butzleri RM4018, a genome-scale metabolic model of Arcobacter butzleri RM4018. It holds 7 reactions and 10 genes.
The model file names no subsystems; reactions are grouped by the subsystem or pathway that their identifiers have in BiGG, VMH, KEGG or MetaCyc, so a group may be only a fragment of its pathway.

1. Alanyl aminopeptidase (cys-gly), EC 3.4.13.18
   Cys-Gly + H2O → L-Cysteine + Glycine  (cytosol)
   Genes: ABU_RS03510 or ABU_RS06515

2. Cysteine Desulfhydrase, EC 4.4.1.8
   L-Cysteine + H2O → Hydrogen sulfide + Ammonium + Pyruvate  (cytosol)
   Genes: ABU_RS08615

3. Cysteine synthase, EC 2.5.1.65
   O-Acetyl-L-serine + Hydrogen sulfide → Acetate + L-Cysteine + H+  (cytosol)
   Genes: ABU_RS10815 or cysK

4. Sulfate adenyltransferase, EC 2.7.7.4
   ATP + GTP + H2O + Sulfate → Adenosine 5'-phosphosulfate + GDP + Phosphate + Diphosphate  (cytosol)
   Genes: tuf or (cysN and cysD)

5. Serine O-acetyltransferase, EC 2.3.1.30
   Acetyl-CoA + L-Serine ⇌ O-Acetyl-L-serine + CoA  (cytosol)
   Genes: cysE

6. O-acetyl-L-serine sulfhydrylase, EC 2.5.1.47
   O-Acetyl-L-serine + Thiosulfate → Acetate + S-Sulfo-L-cysteine  (cytosol)
   Genes: fliI

7. Sulfite reductase  NADPH2, EC 1.8.1.2
   5 H+ + 3 NADPH + Sulfite → 3 H2O + Hydrogen sulfide + 3 NADP+  (cytosol)

Genes: ABU_RS03510, ABU_RS06515, ABU_RS08615, ABU_RS10815, cysK, tuf, cysN, cysD, cysE, fliI